Lactobacillus casei strain DPC6800 (Tjmoutinho/Lactobacillus): Lysine biosynthesis
Organism: Lacticaseibacillus casei
8 reactions and 8 genes.
The model file names no subsystems; reactions are grouped by the subsystem or pathway that their identifiers have in BiGG, VMH, KEGG or MetaCyc, so a group may be only a fragment of its pathway.

reaction | equation | compartment | EC | gene rule | PMID
Acetyl-L,L-diaminopimelate aminotransferase | 2-Oxoglutarate + N-acetyl-LL-2,6-diaminopimelate <-> L-Glutamate + L-2-Acetamido-6-oxopimelate | cytosol | 2.6.1.- | 1582__SBML_DOT/SBML_DOT__peg_._1739 or 1582__SBML_DOT/SBML_DOT__peg_._3320 | -
Acetyl-CoA:L-2,3,4,5-tetrahydrodipicolinate N2-acetyltransferase | H2O + Acetyl-CoA + tetrahydrodipicolinate <-> CoA + L-2-Acetamido-6-oxopimelate | cytosol | 2.3.1.89 | 1582__SBML_DOT/SBML_DOT__peg_._2121 | -
N6-Acetyl-LL-2,6-diaminoheptanedioate amidohydrolase | H2O + N-acetyl-LL-2,6-diaminopimelate <-> Acetate + LL-2,6-Diaminopimelate | cytosol | 3.5.1.47 | 1582__SBML_DOT/SBML_DOT__peg_._2122 or 1582__SBML_DOT/SBML_DOT__peg_._2123 | -
LL-2,6-Diaminoheptanedioate 2-epimerase | LL-2,6-Diaminopimelate <-> meso-2,6-Diaminopimelate | cytosol | 5.1.1.7 | 1582__SBML_DOT/SBML_DOT__peg_._2117 | -
meso-2,6-diaminoheptanedioate carboxy-lyase (L-lysine-forming) | H+ + meso-2,6-Diaminopimelate <-> CO2 + L-Lysine | cytosol | 4.1.1.20 | 1582__SBML_DOT/SBML_DOT__peg_._2119 or 1582__SBML_DOT/SBML_DOT__peg_._2120 | -
UDP-N-acetylmuramoyl-L-alanyl-D-glutamate:(L)-meso-2,6-diaminoheptanedioate gamma-ligase (ADP-forming) | ATP + meso-2,6-Diaminopimelate + UDP-N-acetylmuramoyl-L-alanyl-D-glutamate -> ADP + Phosphate + H+ + UDP-N-acetylmuramoyl-L-alanyl-D-gamma-glutamyl-meso-2-6-diaminopimelate | cytosol | 6.3.2.13 | - | -
UDP-N-acetylmuramoyl-L-alanyl-D-glutamyl-meso-2,6-diaminoheptanedioate:D-alanyl-D-alanine ligase(ADP-forming) | ATP + Ala-Ala + UDP-N-acetylmuramoyl-L-alanyl-D-gamma-glutamyl-meso-2-6-diaminopimelate -> ADP + Phosphate + H+ + UDP-N-acetylmuramoyl-L-alanyl-D-glutamyl-6-carboxy-L-lysyl-D-alanyl- D-alanine | cytosol | 6.3.2.10, 6.3.2.15 | - | -
rxn03012 | L-2-Amino-6-oxopimelate -> H2O + H+ + tetrahydrodipicolinate | cytosol | 3.5.99.- | - | -